succinate to chytochrome c oxidase via cytochrome c6 in an organism or community that the file does not name
Subsystem of akk_GCF_000020225.1 (Zhangjyfree/fast-mic-manuscript), a genome-scale metabolic model of an organism or community that the file does not name. It holds 7 reactions and 1 gene.

1. fumarate reductase (rxn08527_c0), EC 1.3.5.1
   Fumarate + Menaquinol 8 -> Succinate + Menaquinone 8  (cytosol)
   Genes: NC_010655_1_1083

2. fumarate reductase complex (i.e. FRD, involved in anaerobic respiration, repressed in aerobic respiration) (rxn09272_c0), EC 1.3.5.1
   Succinate + Ubiquinone-8 -> Fumarate + Ubiquinol-8  (cytosol)
   Genes: NC_010655_1_1083

3. fumarate reductase (rxn08528_c0), EC 1.3.5.1
   Fumarate + 2-Demethylmenaquinol 8 -> Succinate + 2-Demethylmenaquinone 8  (cytosol)
   Genes: NC_010655_1_1083

4. Succinic dehydrogenase (rxn09417_c0), EC 1.3.5.1
   Succinate + Ubiquinone-6 -> Fumarate + Ubiquinol-6  (cytosol)
   Genes: NC_010655_1_1083

5. fumarate reductase (rxn10619_c0), EC 1.3.5.1
   Fumarate + Menaquinol6 -> Succinate + Menaquinone6  (cytosol)
   Genes: NC_010655_1_1083

6. succinate dehydrogenase (menaquinol 7:0 proton) (rxn13706_c0), EC 1.3.5.1
   Fumarate [cytosol] + mql7 [extracellular space] <-> Succinate [cytosol] + Menaquinone 7 [extracellular space]
   Genes: NC_010655_1_1083

7. succinate dehydrogenase (methylmenaquinol 7: 0proton) (rxn13707_c0), EC 1.3.5.1
   Fumarate [cytosol] + methymenaquinol 7 [extracellular space] -> Succinate [cytosol] + methylmenaquinone 7 [extracellular space]
   Genes: NC_010655_1_1083